Teichoic acid biosynthesis - Burkholderia humptydooensis 2002721687
KEGG pathway bul00552
Organism: Burkholderia humptydooensis 2002721687 (Prokaryotes > Bacteria > Betaproteobacteria > Burkholderia)
The steps and any description are KEGG's general ones. This genome's genes are matched to them by orthology.
Class: Metabolism > Glycan biosynthesis and metabolism

[Reactions]
di-trans,poly-cis-Undecaprenyl diphosphate => di-trans,poly-cis-Undecaprenyl phosphate. di-trans,poly-cis-Undecaprenyl diphosphate + H2O <=> di-trans,poly-cis-Undecaprenyl phosphate + Orthophosphate (R05627, EC 3.6.1.27). Catalysed by undecaprenyl-diphosphatase: uppP (BW21_1057), BW21_2466; undecaprenyl-diphosphatase: BW21_4267.
